P1_F2 (Mvgnu/glyclact): Metabolite Repair
Organism: an organism or community that the file does not name
8 reactions and 2 genes.
The model file names no subsystems; reactions are grouped by the subsystem or pathway that their identifiers have in BiGG, VMH, KEGG or MetaCyc, so a group may be only a fragment of its pathway.

- H2O + NADH => (R)-NADHX in the cytosol. NADH hydratase, encoded by HKFHAEKI_02147 (can also be spontaneous).
- Adenosine 5'-(3-{5-[(2S)-5-carbamoyl-2-hydroxy-3,4-dihydropyridin-1-yl]-5-deoxy-?-D-ribofuranosyl} dihydrogen diphosphate) <=> (R)-NADHX in the cytosol. NADHX epimerase, encoded by HKFHAEKI_01790.
- H2O + NADH => Adenosine 5'-(3-{5-[(2S)-5-carbamoyl-2-hydroxy-3,4-dihydropyridin-1-yl]-5-deoxy-?-D-ribofuranosyl} dihydrogen diphosphate) in the cytosol. NADH hydratase, encoded by HKFHAEKI_02147 (can also be spontaneous).
- ADP + Adenosine 5'-(3-{5-[(2S)-5-carbamoyl-2-hydroxy-3,4-dihydropyridin-1-yl]-5-deoxy-?-D-ribofuranosyl} dihydrogen diphosphate) => AMP + H+ + NADH + Phosphate in the cytosol. NADHX dehydratase, encoded by HKFHAEKI_01790.
- H2O + NADPH => (R)-NADPHX in the cytosol. NADPH hydratase, encoded by HKFHAEKI_02147 (can also be spontaneous).
- (R)-NADPHX <=> (S)-NADPHX in the cytosol. NADPHX epimerase, encoded by HKFHAEKI_01790.
- ADP + (S)-NADPHX => AMP + H+ + NADPH + Phosphate in the cytosol. NADPHX dehydratase, encoded by HKFHAEKI_01790.
- H2O + NADPH => (S)-NADPHX in the cytosol. NADPH hydratase, encoded by HKFHAEKI_02147 (can also be spontaneous).